Phenylobacterium-zucineum (paromita98/RECONSTRUCTION-OF-GENOME-SCALE-METABOLIC-MODEL): alkane biosynthesis I
Organism: Phenylobacterium zucineum
4 reactions and 1 gene.

reaction | equation | compartment | EC | gene rule | PMID
rxn08014_c0: myristate-[acyl-carrier-protein] ligase | ATP + ACP + Myristic acid => H+ + AMP + PPi + Myristoyl-ACP | cytosol | 6.2.1.20 | NC_011144_1_2292194_2293666 | -
rxn08020_c0: laurate-[acyl-carrier-protein] ligase | ATP + ACP + ddca => H+ + AMP + PPi + Dodecanoyl-ACP | cytosol | 6.2.1.20 | NC_011144_1_2292194_2293666 | -
rxn08021_c0: acyl-[acyl-carrier-protein] synthetase  (n-C10:0) | ATP + ACP + Decanoate => H+ + AMP + PPi + Decanoyl-ACP | cytosol | 6.2.1.20 | NC_011144_1_2292194_2293666 | -
rxn08022_c0: acyl-[acyl-carrier-protein] synthetase  (n-C8:0) | ATP + ACP + octanoate => H+ + AMP + PPi + Octanoyl-ACP | cytosol | 6.2.1.20 | NC_011144_1_2292194_2293666 | -